Transport, periplasmatic in Escherichia coli p0305293 10 (part 1 of 6)
Subsystem of AGORA2 Escherichia coli p0305293 10, a genome-scale metabolic model of Escherichia coli p0305293 10, version 2.01. It holds 1143 reactions.

1. 1,5-Diaminopentane diffusion extracellular to periplasm (15DAPtex)
   1,5-Diaminopentane [extracellular space] <=> 1,5-Diaminopentane [periplasm]

2. Lysine/Cadaverine antiporter, periplasmatic (CADVtpp)
   1,5-Diaminopentane [cytosol] + proton [periplasm] + L-lysine [periplasm] <=> 1,5-Diaminopentane [periplasm] + proton [cytosol] + L-lysine [cytosol]

3. L-lysine reversible transport via proton symport, periplasmatic (LYSt2rpp)
   proton [periplasm] + L-lysine [periplasm] <=> proton [cytosol] + L-lysine [cytosol]

4. L-lysine transport out via proton antiport (cytoplasm to extracellular), periplasmatic (LYSt3pp)
   proton [periplasm] + L-lysine [cytosol] => proton [cytosol] + L-lysine [periplasm]

5. L-lysine diffusion extracellular to periplasm (LYS_Ltex)
   L-lysine [extracellular space] <=> L-lysine [periplasm]

6. 1,5-Diaminopentane (cadaverine) export, periplasmatic (15DAPtpp)
   1,5-Diaminopentane [cytosol] => 1,5-Diaminopentane [periplasm]

7. 1-hydroxy S-ibuprofen-glucuronide diffusion extracellular to periplasm (1HIBUPGLU_Stex)
   1-hydroxy S-ibuprofen-glucuronide [extracellular space] <=> 1-hydroxy S-ibuprofen-glucuronide [periplasm]

8. Glucuronate transport in via proton symport (in),1-hydroxy S-ibuprofen-glucuronide, periplasmatic (1HIBUPGLU_St2pp)
   1-hydroxy S-ibuprofen-glucuronide [periplasm] + proton [periplasm] => 1-hydroxy S-ibuprofen-glucuronide [cytosol] + proton [cytosol]

9. beta-glucuronidase reaction product export,1-hydroxy S-ibuprofen, periplasmatic (1HIBUP_Stepp)
   1-hydroxy S-ibuprofen [cytosol] => 1-hydroxy S-ibuprofen [periplasm]

10. 1-hydroxy S-ibuprofen diffusion extracellular to periplasm (1HIBUP_Stex)
   1-hydroxy S-ibuprofen [extracellular space] <=> 1-hydroxy S-ibuprofen [periplasm]

11. 1-OH-midazolam-glucuronide diffusion extracellular to periplasm (1HMDGLUCtex)
   1-OH-midazolam-glucuronide [extracellular space] <=> 1-OH-midazolam-glucuronide [periplasm]

12. Glucuronate transport in via proton symport 1-OH-midazolam-glucuronide, periplasmatic (1HMDGLUCt2pp)
   1-OH-midazolam-glucuronide [periplasm] + proton [periplasm] => 1-OH-midazolam-glucuronide [cytosol] + proton [cytosol]

13. beta-glucuronidase reaction product export 1-OH-midazolam, periplasmatic (1OHMDZtepp)
   1-OH-midazolam [cytosol] => 1-OH-midazolam [periplasm]

14. 1-OH-midazolam diffusion extracellular to periplasm (1OHMDZtex)
   1-OH-midazolam [extracellular space] <=> 1-OH-midazolam [periplasm]

15. 2-Dehydro-3-deoxy-D-gluconate diffusion extracellular to periplasm (2DDGLCNtex)
   2-Dehydro-3-deoxy-D-gluconate [extracellular space] <=> 2-Dehydro-3-deoxy-D-gluconate [periplasm]

16. 2-dehydro-3-deoxy-D-gluconate transport via proton symport, reversible, periplasmatic (DDGLCNt2rpp)
   2-Dehydro-3-deoxy-D-gluconate [periplasm] + proton [periplasm] <=> 2-Dehydro-3-deoxy-D-gluconate [cytosol] + proton [cytosol]

17. 2-Demethylmenaquinone 8 diffusion extracellular to periplasm (2DMMQ8tex)
   2-Demethylmenaquinone 8 [extracellular space] <=> 2-Demethylmenaquinone 8 [periplasm]

18. 2-Demethylmenaquinone 8 uptake via ABC transporter, periplasmatic (2DMMQ8abcpp)
   2-Demethylmenaquinone 8 [periplasm] + ATP [cytosol] + Water [cytosol] => 2-Demethylmenaquinone 8 [cytosol] + ADP [cytosol] + proton [cytosol] + hydrogenphosphate [cytosol]

19. 2-hydroxy-atorvastatin-acyl-glucuronide diffusion extracellular to periplasm (2HATVACIDGLUCtex)
   2-hydroxy-atorvastatin-acyl-glucuronide [extracellular space] <=> 2-hydroxy-atorvastatin-acyl-glucuronide [periplasm]

20. Glucuronate transport in via proton symport 2-hydroxy-atorvastatin-acyl-glucuronide, periplasmatic (2HATVACIDGLUCt2pp)
   2-hydroxy-atorvastatin-acyl-glucuronide [periplasm] + proton [periplasm] => 2-hydroxy-atorvastatin-acyl-glucuronide [cytosol] + proton [cytosol]

21. beta-glucuronidase reaction product export 2-hydroxy-atorvastatin-acid / ortho-hydroxy-atorvastatin acid, periplasmatic (2HATVACIDtepp)
   2-hydroxy-atorvastatin-acid / ortho-hydroxy-atorvastatin acid [cytosol] => 2-hydroxy-atorvastatin-acid / ortho-hydroxy-atorvastatin acid [periplasm]

22. 2-hydroxy-atorvastatin-acid / ortho-hydroxy-atorvastatin acid diffusion extracellular to periplasm (2HATVACIDtex)
   2-hydroxy-atorvastatin-acid / ortho-hydroxy-atorvastatin acid [extracellular space] <=> 2-hydroxy-atorvastatin-acid / ortho-hydroxy-atorvastatin acid [periplasm]

23. 2-hydroxy-atorvastatin-lactone-glucuronide diffusion extracellular to periplasm (2HATVLACGLUCtex)
   2-hydroxy-atorvastatin-lactone-glucuronide [extracellular space] <=> 2-hydroxy-atorvastatin-lactone-glucuronide [periplasm]

24. Glucuronate transport in via proton symport 2-hydroxy-atorvastatin-lactone-glucuronide, periplasmatic (2HATVLACGLUCt2pp)
   2-hydroxy-atorvastatin-lactone-glucuronide [periplasm] + proton [periplasm] => 2-hydroxy-atorvastatin-lactone-glucuronide [cytosol] + proton [cytosol]

25. beta-glucuronidase reaction product export 2-hydroxy-atorvastatin-lactone / ortho-hydroxy-atorvastatin lactone, periplasmatic (2HATVLACtepp)
   2-hydroxy-atorvastatin-lactone / ortho-hydroxy-atorvastatin lactone [cytosol] => 2-hydroxy-atorvastatin-lactone / ortho-hydroxy-atorvastatin lactone [periplasm]

26. 2-hydroxy-atorvastatin-lactone / ortho-hydroxy-atorvastatin lactone diffusion extracellular to periplasm (2HATVLACtex)
   2-hydroxy-atorvastatin-lactone / ortho-hydroxy-atorvastatin lactone [extracellular space] <=> 2-hydroxy-atorvastatin-lactone / ortho-hydroxy-atorvastatin lactone [periplasm]

27. 2-hydroxy S-ibuprofen-glucuronide diffusion extracellular to periplasm (2HIBUPGLU_Stex)
   2-hydroxy S-ibuprofen-glucuronide [extracellular space] <=> 2-hydroxy S-ibuprofen-glucuronide [periplasm]

28. Glucuronate transport in via proton symport (in),2-hydroxy S-ibuprofen-glucuronide, periplasmatic (2HIBUPGLU_St2pp)
   2-hydroxy S-ibuprofen-glucuronide [periplasm] + proton [periplasm] => 2-hydroxy S-ibuprofen-glucuronide [cytosol] + proton [cytosol]

29. beta-glucuronidase reaction product export,2-hydroxy-S-ibuprofen, periplasmatic (2HIBUP_Stepp)
   2-hydroxy-S-ibuprofen [cytosol] => 2-hydroxy-S-ibuprofen [periplasm]

30. 2-hydroxy-S-ibuprofen diffusion extracellular to periplasm (2HIBUP_Stex)
   2-hydroxy-S-ibuprofen [extracellular space] <=> 2-hydroxy-S-ibuprofen [periplasm]

31. 2-Hydroxyphenylacetate diffusion extracellular to periplasm (2HYOXPLACtex)
   2-Hydroxyphenylacetate [extracellular space] <=> 2-Hydroxyphenylacetate [periplasm]

32. 2-Hydroxyphenylacetate transport in via proton symport reversible, periplasmatic (2HYOXPLACt2rpp)
   2-Hydroxyphenylacetate [periplasm] + proton [periplasm] <=> 2-Hydroxyphenylacetate [cytosol] + proton [cytosol]

33. 2-Oxobutanoate diffusion extracellular to periplasm (2OBUTtex)
   2-Oxobutanoate [extracellular space] <=> 2-Oxobutanoate [periplasm]

34. 2-Oxobutanoate transport via proton symport, reversible, periplasmatic (2OBUTt2rpp)
   2-Oxobutanoate [periplasm] + proton [periplasm] <=> 2-Oxobutanoate [cytosol] + proton [cytosol]

35. 2-Hydroxy Carbamazepine Glucuronide diffusion extracellular to periplasm (2OH_CBZ_GLCtex)
   2-Hydroxy Carbamazepine Glucuronide [extracellular space] <=> 2-Hydroxy Carbamazepine Glucuronide [periplasm]

36. Glucuronate transport in via proton symport 2-Hydroxy Carbamazepine Glucuronide, periplasmatic (2OH_CBZ_GLCt2pp)
   2-Hydroxy Carbamazepine Glucuronide [periplasm] + proton [periplasm] => 2-Hydroxy Carbamazepine Glucuronide [cytosol] + proton [cytosol]

37. beta-glucuronidase reaction product export 2-Hydroxycarbamazepine, periplasmatic (2OH_CBZtepp)
   2-Hydroxycarbamazepine [cytosol] => 2-Hydroxycarbamazepine [periplasm]

38. 2-Hydroxycarbamazepine diffusion extracellular to periplasm (2OH_CBZtex)
   2-Hydroxycarbamazepine [extracellular space] <=> 2-Hydroxycarbamazepine [periplasm]

39. 2-Hydroxymetronidazole Glucuronide diffusion extracellular to periplasm (2OH_MTZ_GLCtex)
   2-Hydroxymetronidazole Glucuronide [extracellular space] <=> 2-Hydroxymetronidazole Glucuronide [periplasm]

40. Glucuronate transport in via proton symport 2-Hydroxymetronidazole Glucuronide, periplasmatic (2OH_MTZ_GLCt2pp)
   2-Hydroxymetronidazole Glucuronide [periplasm] + proton [periplasm] => 2-Hydroxymetronidazole Glucuronide [cytosol] + proton [cytosol]

41. beta-glucuronidase reaction product export 2-Hydroxymetronidazole, periplasmatic (2OH_MTZtepp)
   2-Hydroxymetronidazole [cytosol] => 2-Hydroxymetronidazole [periplasm]

42. 2-Hydroxymetronidazole diffusion extracellular to periplasm (2OH_MTZtex)
   2-Hydroxymetronidazole [extracellular space] <=> 2-Hydroxymetronidazole [periplasm]

43. (3,4-dihydroxyphenyl)acetate diffusion extracellular to periplasm (34DHPHAtex)
   (3,4-dihydroxyphenyl)acetate [extracellular space] <=> (3,4-dihydroxyphenyl)acetate [periplasm]

44. (3,4-dihydroxyphenyl)acetate transport in via proton symport reversible, periplasmatic (34DHPHAt2rpp)
   (3,4-dihydroxyphenyl)acetate [periplasm] + proton [periplasm] <=> (3,4-dihydroxyphenyl)acetate [cytosol] + proton [cytosol]

45. L-dopa diffusion extracellular to periplasm (34DHPHEtex)
   L-dopa [extracellular space] <=> L-dopa [periplasm]

46. L-Dopa/Dopamine antiport, periplasmatic (DOPA34DHPHEtpp)
   L-dopa [periplasm] + Dopamine [cytosol] <=> L-dopa [cytosol] + Dopamine [periplasm]

47. Dopamine diffusion extracellular to periplasm (DOPAtex)
   Dopamine [extracellular space] <=> Dopamine [periplasm]

48. 3-hydroxy S-ibuprofen-glucuronide diffusion extracellular to periplasm (3HIBUPGLU_Stex)
   3-hydroxy S-ibuprofen-glucuronide [extracellular space] <=> 3-hydroxy S-ibuprofen-glucuronide [periplasm]

49. Glucuronate transport in via proton symport (in),3-hydroxy S-ibuprofen-glucuronide, periplasmatic (3HIBUPGLU_St2pp)
   3-hydroxy S-ibuprofen-glucuronide [periplasm] + proton [periplasm] => 3-hydroxy S-ibuprofen-glucuronide [cytosol] + proton [cytosol]

50. beta-glucuronidase reaction product export,3-hydroxy S-ibuprofen, periplasmatic (3HIBUP_Stepp)
   3-hydroxy S-ibuprofen [cytosol] => 3-hydroxy S-ibuprofen [periplasm]

51. 3-hydroxy S-ibuprofen diffusion extracellular to periplasm (3HIBUP_Stex)
   3-hydroxy S-ibuprofen [extracellular space] <=> 3-hydroxy S-ibuprofen [periplasm]

52. 3-Hydroxyphenylacetate diffusion extracellular to periplasm (3HPHACtex)
   3-Hydroxyphenylacetate [extracellular space] <=> 3-Hydroxyphenylacetate [periplasm]

53. 3-Hydroxyphenylacetate transport in via proton symport reversible, periplasmatic (33HPHACt2rpp)
   3-Hydroxyphenylacetate [periplasm] + proton [periplasm] <=> 3-Hydroxyphenylacetate [cytosol] + proton [cytosol]

54. beta-glucuronidase reaction product export 3-methoxy-acetaminophen, periplasmatic (3MEACMPtepp)
   3-methoxy-acetaminophen [cytosol] => 3-methoxy-acetaminophen [periplasm]

55. 3-methoxy-acetaminophen diffusion extracellular to periplasm (3MEACMPtex)
   3-methoxy-acetaminophen [extracellular space] <=> 3-methoxy-acetaminophen [periplasm]

56. 3-Hydroxy Carbamazepine Glucuronide diffusion extracellular to periplasm (3OH_CBZ_GLCtex)
   3-Hydroxy Carbamazepine Glucuronide [extracellular space] <=> 3-Hydroxy Carbamazepine Glucuronide [periplasm]

57. Glucuronate transport in via proton symport 3-Hydroxy Carbamazepine Glucuronide, periplasmatic (3OH_CBZ_GLCt2pp)
   3-Hydroxy Carbamazepine Glucuronide [periplasm] + proton [periplasm] => 3-Hydroxy Carbamazepine Glucuronide [cytosol] + proton [cytosol]

58. beta-glucuronidase reaction product export 3-Hydroxycarbamazepine, periplasmatic (3OH_CBZtepp)
   3-Hydroxycarbamazepine [cytosol] => 3-Hydroxycarbamazepine [periplasm]

59. 3-Hydroxycarbamazepine diffusion extracellular to periplasm (3OH_CBZtex)
   3-Hydroxycarbamazepine [extracellular space] <=> 3-Hydroxycarbamazepine [periplasm]

60. 3-Hydroxydesloratadine Glucuronide diffusion extracellular to periplasm (3OH_DLOR_GLCtex)
   3-Hydroxydesloratadine Glucuronide [extracellular space] <=> 3-Hydroxydesloratadine Glucuronide [periplasm]

61. Glucuronate transport in via proton symport 3-Hydroxydesloratadine Glucuronide, periplasmatic (3OH_DLOR_GLCt2pp)
   3-Hydroxydesloratadine Glucuronide [periplasm] + proton [periplasm] => 3-Hydroxydesloratadine Glucuronide [cytosol] + proton [cytosol]

62. beta-glucuronidase reaction product export 3-Hydroxydesloratadine, periplasmatic (3OH_DLORtepp)
   3-Hydroxydesloratadine [cytosol] => 3-Hydroxydesloratadine [periplasm]

63. 3-Hydroxydesloratadine diffusion extracellular to periplasm (3OH_DLORtex)
   3-Hydroxydesloratadine [extracellular space] <=> 3-Hydroxydesloratadine [periplasm]

64. 3-Hydroxy N-Desethylamiodarone Glucuronide (3-Hydroxy_MDEA_Glc) (M15) diffusion extracellular to periplasm (3OH_MDEA_GLCtex)
   3-Hydroxy N-Desethylamiodarone Glucuronide (3-Hydroxy_MDEA_Glc) (M15) [extracellular space] <=> 3-Hydroxy N-Desethylamiodarone Glucuronide (3-Hydroxy_MDEA_Glc) (M15) [periplasm]

65. Glucuronate transport in via proton symport 3-Hydroxy N-Desethylamiodarone Glucuronide (3-Hydroxy_MDEA_Glc) (M15), periplasmatic (3OH_MDEA_GLCt2pp)
   3-Hydroxy N-Desethylamiodarone Glucuronide (3-Hydroxy_MDEA_Glc) (M15) [periplasm] + proton [periplasm] => 3-Hydroxy N-Desethylamiodarone Glucuronide (3-Hydroxy_MDEA_Glc) (M15) [cytosol] + proton [cytosol]

66. beta-glucuronidase reaction product export 3-Hydroxy N-Desethylamiodarone (3-Hydroxy_MDEA) (M8), periplasmatic (3OH_MDEAtepp)
   3-Hydroxy N-Desethylamiodarone (3-Hydroxy_MDEA) (M8) [cytosol] => 3-Hydroxy N-Desethylamiodarone (3-Hydroxy_MDEA) (M8) [periplasm]

67. 3-Hydroxy N-Desethylamiodarone (3-Hydroxy_MDEA) (M8) diffusion extracellular to periplasm (3OH_MDEAtex)
   3-Hydroxy N-Desethylamiodarone (3-Hydroxy_MDEA) (M8) [extracellular space] <=> 3-Hydroxy N-Desethylamiodarone (3-Hydroxy_MDEA) (M8) [periplasm]

68. 3-Hydroxymorphinan O-Glucuronide diffusion extracellular to periplasm (3OH_MXN_GLCtex)
   3-Hydroxymorphinan O-Glucuronide [extracellular space] <=> 3-Hydroxymorphinan O-Glucuronide [periplasm]

69. Glucuronate transport in via proton symport 3-Hydroxymorphinan O-Glucuronide, periplasmatic (3OH_MXN_GLCt2pp)
   3-Hydroxymorphinan O-Glucuronide [periplasm] + proton [periplasm] => 3-Hydroxymorphinan O-Glucuronide [cytosol] + proton [cytosol]

70. beta-glucuronidase reaction product export 3-Hydroxymorphinan, periplasmatic (3OH_MXNtepp)
   3-Hydroxymorphinan [cytosol] => 3-Hydroxymorphinan [periplasm]

71. 3-Hydroxymorphinan diffusion extracellular to periplasm (3OH_MXNtex)
   3-Hydroxymorphinan [extracellular space] <=> 3-Hydroxymorphinan [periplasm]

72. 4-Aminobutanoate diffusion extracellular to periplasm (4ABUTtex)
   4-Aminobutanoate [extracellular space] <=> 4-Aminobutanoate [periplasm]

73. 4-aminobutyrate reversible transport in via proton symport, irreversible, periplasmatic (ABUTt2pp)
   4-Aminobutanoate [periplasm] + proton [periplasm] => 4-Aminobutanoate [cytosol] + proton [cytosol]

74. 4-aminobutyrate/glutamate antiport, periplasmatic (GLUABUTt7pp)
   4-Aminobutanoate [cytosol] + L-glutamate [periplasm] <=> 4-Aminobutanoate [periplasm] + L-glutamate [cytosol]

75. 4-Aminobenzoate diffusion extracellular to periplasm (4ABZtex)
   4-Aminobenzoate [extracellular space] <=> 4-Aminobenzoate [periplasm]

76. 4-aminobenzoic acid transport via proton symport, periplasmatic (4ABZt2pp)
   4-Aminobenzoate [periplasm] + proton [periplasm] => 4-Aminobenzoate [cytosol] + proton [cytosol]

77. 4-Dehydroxytempol 1-O-Glucuronide diffusion extracellular to periplasm (4DH_TPNO_1GLCtex)
   4-Dehydroxytempol 1-O-Glucuronide [extracellular space] <=> 4-Dehydroxytempol 1-O-Glucuronide [periplasm]

78. Glucuronate transport in via proton symport 4-Dehydroxytempol 1-O-Glucuronide, periplasmatic (4DH_TPNO_1GLCt2pp)
   4-Dehydroxytempol 1-O-Glucuronide [periplasm] + proton [periplasm] => 4-Dehydroxytempol 1-O-Glucuronide [cytosol] + proton [cytosol]

79. beta-glucuronidase reaction product export 4-Dehydroxytempol, periplasmatic (4DH_TPNOtepp)
   4-Dehydroxytempol [cytosol] => 4-Dehydroxytempol [periplasm]

80. 4-Dehydroxytempol diffusion extracellular to periplasm (4DH_TPNOtex)
   4-Dehydroxytempol [extracellular space] <=> 4-Dehydroxytempol [periplasm]

81. 4-OH-midazolam-glucuronide diffusion extracellular to periplasm (4HMDGLUCtex)
   4-OH-midazolam-glucuronide [extracellular space] <=> 4-OH-midazolam-glucuronide [periplasm]

82. Glucuronate transport in via proton symport 4-OH-midazolam-glucuronide, periplasmatic (4HMDGLUCt2pp)
   4-OH-midazolam-glucuronide [periplasm] + proton [periplasm] => 4-OH-midazolam-glucuronide [cytosol] + proton [cytosol]

83. beta-glucuronidase reaction product export 4-OH-midazolam, periplasmatic (4OHMDZtepp)
   4-OH-midazolam [cytosol] => 4-OH-midazolam [periplasm]

84. 4-OH-midazolam diffusion extracellular to periplasm (4OHMDZtex)
   4-OH-midazolam [extracellular space] <=> 4-OH-midazolam [periplasm]

85. 4-Hydroxydiclofenac Glucuronide diffusion extracellular to periplasm (4OH_DCF_GLCtex)
   4-Hydroxydiclofenac Glucuronide [extracellular space] <=> 4-Hydroxydiclofenac Glucuronide [periplasm]

86. Glucuronate transport in via proton symport 4-Hydroxydiclofenac Glucuronide, periplasmatic (4OH_DCF_GLCt2pp)
   4-Hydroxydiclofenac Glucuronide [periplasm] + proton [periplasm] => 4-Hydroxydiclofenac Glucuronide [cytosol] + proton [cytosol]

87. beta-glucuronidase reaction product export 4-Hydroxydiclofenac, periplasmatic (4OH_DCFtepp)
   4-Hydroxydiclofenac [cytosol] => 4-Hydroxydiclofenac [periplasm]

88. 4-Hydroxydiclofenac diffusion extracellular to periplasm (4OH_DCFtex)
   4-Hydroxydiclofenac [extracellular space] <=> 4-Hydroxydiclofenac [periplasm]

89. 4-Hydroxybenzyl Ketoprofen Glucuronide diffusion extracellular to periplasm (4OH_KP_GLCtex)
   4-Hydroxybenzyl Ketoprofen Glucuronide [extracellular space] <=> 4-Hydroxybenzyl Ketoprofen Glucuronide [periplasm]

90. Glucuronate transport in via proton symport 4-Hydroxybenzyl Ketoprofen Glucuronide, periplasmatic (4OH_KP_GLCt2pp)
   4-Hydroxybenzyl Ketoprofen Glucuronide [periplasm] + proton [periplasm] => 4-Hydroxybenzyl Ketoprofen Glucuronide [cytosol] + proton [cytosol]

91. beta-glucuronidase reaction product export 4-Hydroxybenzyl Ketoprofen, periplasmatic (4OH_KPtepp)
   4-Hydroxybenzyl Ketoprofen [cytosol] => 4-Hydroxybenzyl Ketoprofen [periplasm]

92. 4-Hydroxybenzyl Ketoprofen diffusion extracellular to periplasm (4OH_KPtex)
   4-Hydroxybenzyl Ketoprofen [extracellular space] <=> 4-Hydroxybenzyl Ketoprofen [periplasm]

93. 4-Hydroxy Levamisole Glucuronide diffusion extracellular to periplasm (4OH_LEVOLE_GLCtex)
   4-Hydroxy Levamisole Glucuronide [extracellular space] <=> 4-Hydroxy Levamisole Glucuronide [periplasm]

94. Glucuronate transport in via proton symport 4-Hydroxy Levamisole Glucuronide, periplasmatic (4OH_LEVOLE_GLCt2pp)
   4-Hydroxy Levamisole Glucuronide [periplasm] + proton [periplasm] => 4-Hydroxy Levamisole Glucuronide [cytosol] + proton [cytosol]

95. beta-glucuronidase reaction product export 4-Hydroxy Levamisole (M1), periplasmatic (4OH_LEVOLEtepp)
   4-Hydroxy Levamisole (M1) [cytosol] => 4-Hydroxy Levamisole (M1) [periplasm]

96. 4-Hydroxy Levamisole (M1) diffusion extracellular to periplasm (4OH_LEVOLEtex)
   4-Hydroxy Levamisole (M1) [extracellular space] <=> 4-Hydroxy Levamisole (M1) [periplasm]

97. 4-Hydroxymethamphetamine Glucuronide diffusion extracellular to periplasm (4OH_METH_GLCtex)
   4-Hydroxymethamphetamine Glucuronide [extracellular space] <=> 4-Hydroxymethamphetamine Glucuronide [periplasm]

98. Glucuronate transport in via proton symport 4-Hydroxymethamphetamine Glucuronide, periplasmatic (4OH_METH_GLCt2pp)
   4-Hydroxymethamphetamine Glucuronide [periplasm] + proton [periplasm] => 4-Hydroxymethamphetamine Glucuronide [cytosol] + proton [cytosol]

99. beta-glucuronidase reaction product export 4-Hydroxymethamphetamine, periplasmatic (4OH_METHtepp)
   4-Hydroxymethamphetamine [cytosol] => 4-Hydroxymethamphetamine [periplasm]

100. 4-Hydroxymethamphetamine diffusion extracellular to periplasm (4OH_METHtex)
   4-Hydroxymethamphetamine [extracellular space] <=> 4-Hydroxymethamphetamine [periplasm]

101. 4-Hydroxypropranolol Glucuronide diffusion extracellular to periplasm (4OH_PROPL_GLCtex)
   4-Hydroxypropranolol Glucuronide [extracellular space] <=> 4-Hydroxypropranolol Glucuronide [periplasm]

102. Glucuronate transport in via proton symport 4-Hydroxypropranolol Glucuronide, periplasmatic (4OH_PROPL_GLCt2pp)
   4-Hydroxypropranolol Glucuronide [periplasm] + proton [periplasm] => 4-Hydroxypropranolol Glucuronide [cytosol] + proton [cytosol]

103. beta-glucuronidase reaction product export 4-Hydroxypropanolol, periplasmatic (4OH_PROPLtepp)
   4-Hydroxypropanolol [cytosol] => 4-Hydroxypropanolol [periplasm]

104. 4-Hydroxypropanolol diffusion extracellular to periplasm (4OH_PROPLtex)
   4-Hydroxypropanolol [extracellular space] <=> 4-Hydroxypropanolol [periplasm]

105. 4-Hydroxy Triazolam Glucuronide diffusion extracellular to periplasm (4OH_TRZ_GLCtex)
   4-Hydroxy Triazolam Glucuronide [extracellular space] <=> 4-Hydroxy Triazolam Glucuronide [periplasm]

106. Glucuronate transport in via proton symport 4-Hydroxy Triazolam Glucuronide, periplasmatic (4OH_TRZ_GLCt2pp)
   4-Hydroxy Triazolam Glucuronide [periplasm] + proton [periplasm] => 4-Hydroxy Triazolam Glucuronide [cytosol] + proton [cytosol]

107. beta-glucuronidase reaction product export 4-Hydroxytriazolam, periplasmatic (4OH_TRZtepp)
   4-Hydroxytriazolam [cytosol] => 4-Hydroxytriazolam [periplasm]

108. 4-Hydroxytriazolam diffusion extracellular to periplasm (4OH_TRZtex)
   4-Hydroxytriazolam [extracellular space] <=> 4-Hydroxytriazolam [periplasm]

109. 4-Hydroxyvoriconazole Glucuronide diffusion extracellular to periplasm (4OH_VCZ_GLCtex)
   4-Hydroxyvoriconazole Glucuronide [extracellular space] <=> 4-Hydroxyvoriconazole Glucuronide [periplasm]

110. Glucuronate transport in via proton symport 4-Hydroxyvoriconazole Glucuronide, periplasmatic (4OH_VCZ_GLCt2pp)
   4-Hydroxyvoriconazole Glucuronide [periplasm] + proton [periplasm] => 4-Hydroxyvoriconazole Glucuronide [cytosol] + proton [cytosol]

111. beta-glucuronidase reaction product export 4-Hydroxyvoriconazole, periplasmatic (4OH_VCZtepp)
   4-Hydroxyvoriconazole [cytosol] => 4-Hydroxyvoriconazole [periplasm]

112. 4-Hydroxyvoriconazole diffusion extracellular to periplasm (4OH_VCZtex)
   4-Hydroxyvoriconazole [extracellular space] <=> 4-Hydroxyvoriconazole [periplasm]

113. 5-aminosalicylic acid (Mesalamine) diffusion extracellular to periplasm (5ASAtex)
   5-Aminosalicylic Acid (Mesalamine) [extracellular space] <=> 5-Aminosalicylic Acid (Mesalamine) [periplasm]

114. 5-aminosalicylic acid permease, periplasmatic (5ASAppp)
   5-Aminosalicylic Acid (Mesalamine) [periplasm] <=> 5-Aminosalicylic Acid (Mesalamine) [cytosol]

115. 5-Fluorouracil diffusion extracellular to periplasm (5FURAtex)
   5-Fluorouracil [extracellular space] <=> 5-Fluorouracil [periplasm]

116. 5-Fluorouracil transport via Faciliated Diffusion, periplasmatic (5FURAtpp)
   5-Fluorouracil [periplasm] <=> 5-Fluorouracil [cytosol]

117. 5-Methyltetrahydrofolate diffusion extracellular to periplasm (5MTHFtex)
   5-Methyltetrahydrofolate [extracellular space] <=> 5-Methyltetrahydrofolate [periplasm]

118. 5-hydroxy-fluvastatin-glucuronide diffusion extracellular to periplasm (5OHFVSGLUtex)
   5-hydroxy-fluvastatin-glucuronide [extracellular space] <=> 5-hydroxy-fluvastatin-glucuronide [periplasm]

119. Glucuronate transport in via proton symport 5-hydroxy-fluvastatin-glucuronide, periplasmatic (5OHFVSGLUt2pp)
   5-hydroxy-fluvastatin-glucuronide [periplasm] + proton [periplasm] => 5-hydroxy-fluvastatin-glucuronide [cytosol] + proton [cytosol]

120. beta-glucuronidase reaction product export 5-hydroxy-fluvastatin, periplasmatic (5OHFVStepp)
   5-hydroxy-fluvastatin [cytosol] => 5-hydroxy-fluvastatin [periplasm]

121. 5-hydroxy-fluvastatin diffusion extracellular to periplasm (5OHFVStex)
   5-hydroxy-fluvastatin [extracellular space] <=> 5-hydroxy-fluvastatin [periplasm]

122. 5-Hydroxy-Sulfapyridine-O-Glucuronide diffusion extracellular to periplasm (5OH_SULFP_GLCtex)
   5-Hydroxy-Sulfapyridine-O-Glucuronide [extracellular space] <=> 5-Hydroxy-Sulfapyridine-O-Glucuronide [periplasm]

123. Glucuronate transport in via proton symport 5-Hydroxy-Sulfapyridine-O-Glucuronide, periplasmatic (5OH_SULFP_GLCt2pp)
   5-Hydroxy-Sulfapyridine-O-Glucuronide [periplasm] + proton [periplasm] => 5-Hydroxy-Sulfapyridine-O-Glucuronide [cytosol] + proton [cytosol]

124. beta-glucuronidase reaction product export 5-Hydroxy-Sulfapyridine, periplasmatic (5OH_SULFPtepp)
   5-Hydroxy-Sulfapyridine [cytosol] => 5-Hydroxy-Sulfapyridine [periplasm]

125. 5-Hydroxy-Sulfapyridine diffusion extracellular to periplasm (5OH_SULFPtex)
   5-Hydroxy-Sulfapyridine [extracellular space] <=> 5-Hydroxy-Sulfapyridine [periplasm]

126. 6-beta-OH-gliclazide-glucuronide diffusion extracellular to periplasm (6BHGLZGLCtex)
   6-beta-OH-gliclazide-glucuronide [extracellular space] <=> 6-beta-OH-gliclazide-glucuronide [periplasm]

127. Glucuronate transport in via proton symport 6-beta-OH-gliclazide-glucuronide, periplasmatic (6BHGLZGLCt2pp)
   6-beta-OH-gliclazide-glucuronide [periplasm] + proton [periplasm] => 6-beta-OH-gliclazide-glucuronide [cytosol] + proton [cytosol]

128. beta-glucuronidase reaction product export 6-beta-OH-gliclazide, periplasmatic (6BHGLZtepp)
   6-beta-OH-gliclazide [cytosol] => 6-beta-OH-gliclazide [periplasm]

129. 6-beta-OH-gliclazide diffusion extracellular to periplasm (6BHGLZtex)
   6-beta-OH-gliclazide [extracellular space] <=> 6-beta-OH-gliclazide [periplasm]

130. 6-hydroxy-fluvastatin-glucuronide diffusion extracellular to periplasm (6OHFVSGLUtex)
   6-hydroxy-fluvastatin-glucuronide [extracellular space] <=> 6-hydroxy-fluvastatin-glucuronide [periplasm]

131. Glucuronate transport in via proton symport 6-hydroxy-fluvastatin-glucuronide, periplasmatic (6OHFVSGLUt2pp)
   6-hydroxy-fluvastatin-glucuronide [periplasm] + proton [periplasm] => 6-hydroxy-fluvastatin-glucuronide [cytosol] + proton [cytosol]

132. beta-glucuronidase reaction product export 6-hydroxy-fluvastatin, periplasmatic (6OHFVStepp)
   6-hydroxy-fluvastatin [cytosol] => 6-hydroxy-fluvastatin [periplasm]

133. 6-hydroxy-fluvastatin diffusion extracellular to periplasm (6OHFVStex)
   6-hydroxy-fluvastatin [extracellular space] <=> 6-hydroxy-fluvastatin [periplasm]

134. 7-Aminoclonazepam diffusion extracellular to periplasm (7A_CZPtex)
   7-Aminoclonazepam [extracellular space] <=> 7-Aminoclonazepam [periplasm]

135. 7-beta-OH-gliclazide-glucuronide diffusion extracellular to periplasm (7BHGLZGLCtex)
   7-beta-OH-gliclazide-glucuronide [extracellular space] <=> 7-beta-OH-gliclazide-glucuronide [periplasm]

136. Glucuronate transport in via proton symport (in),7-beta-OH-gliclazide-glucuronide, periplasmatic (7BHGLZGLCt2pp)
   7-beta-OH-gliclazide-glucuronide [periplasm] + proton [periplasm] => 7-beta-OH-gliclazide-glucuronide [cytosol] + proton [cytosol]

137. beta-glucuronidase reaction product export,7-beta-OH-gliclazide, periplasmatic (7BHGLZtepp)
   7-beta-OH-gliclazide [cytosol] => 7-beta-OH-gliclazide [periplasm]

138. 7-beta-OH-gliclazide diffusion extracellular to periplasm (7BHGLZtex)
   7-beta-OH-gliclazide [extracellular space] <=> 7-beta-OH-gliclazide [periplasm]

139. 7-Dehydrochenodeoxycholate diffusion extracellular to periplasm (7DHCDCHOLtex)
   7-Dehydrochenodeoxycholate [extracellular space] <=> 7-Dehydrochenodeoxycholate [periplasm]

140. 3alpha,12alpha-Dihydroxy-7-oxo-5beta-cholanate diffusion extracellular to periplasm (7OCHOLATEtex)
   3alpha,12alpha-Dihydroxy-7-oxo-5beta-cholanate [extracellular space] <=> 3alpha,12alpha-Dihydroxy-7-oxo-5beta-cholanate [periplasm]

141. Bile acid transport, 7-Dehydrocholate, periplasmatic (BIACt4pp)
   3alpha,12alpha-Dihydroxy-7-oxo-5beta-cholanate [periplasm] + proton [periplasm] <=> 3alpha,12alpha-Dihydroxy-7-oxo-5beta-cholanate [cytosol] + proton [cytosol]

142. 7-hydroxy-Efavirenz Glucuronide diffusion extracellular to periplasm (7OH_EFV_GLCtex)
   7-hydroxy-Efavirenz Glucuronide [extracellular space] <=> 7-hydroxy-Efavirenz Glucuronide [periplasm]

143. Glucuronate transport in via proton symport 7-hydroxy-Efavirenz Glucuronide, periplasmatic (7OH_EFV_GLCt2pp)
   7-hydroxy-Efavirenz Glucuronide [periplasm] + proton [periplasm] => 7-hydroxy-Efavirenz Glucuronide [cytosol] + proton [cytosol]

144. beta-glucuronidase reaction product export 7-hydroxy-Efavirenz, periplasmatic (7OH_EFVtepp)
   7-hydroxy-Efavirenz [cytosol] => 7-hydroxy-Efavirenz [periplasm]

145. 7-hydroxy-Efavirenz diffusion extracellular to periplasm (7OH_EFVtex)
   7-hydroxy-Efavirenz [extracellular space] <=> 7-hydroxy-Efavirenz [periplasm]

146. 8,14-Dihydroxyefavirenz Glucuronide diffusion extracellular to periplasm (814DIOH_EFV_GLCtex)
   8,14-Dihydroxyefavirenz Glucuronide [extracellular space] <=> 8,14-Dihydroxyefavirenz Glucuronide [periplasm]

147. Glucuronate transport in via proton symport 8 14-Dihydroxyefavirenz Glucuronide, periplasmatic (814DIOH_EFV_GLCt2pp)
   8,14-Dihydroxyefavirenz Glucuronide [periplasm] + proton [periplasm] => 8,14-Dihydroxyefavirenz Glucuronide [cytosol] + proton [cytosol]

148. beta-glucuronidase reaction product export 8 14-Dihydroxyefavirenz, periplasmatic (814DIOH_EFVtepp)
   8,14-Dihydroxyefavirenz [cytosol] => 8,14-Dihydroxyefavirenz [periplasm]

149. 8,14-Dihydroxyefavirenz diffusion extracellular to periplasm (814DIOH_EFVtex)
   8,14-Dihydroxyefavirenz [extracellular space] <=> 8,14-Dihydroxyefavirenz [periplasm]

150. 8-hydroxy-Efavirenz Glucuronide diffusion extracellular to periplasm (8OH_EFV_GLCtex)
   8-hydroxy-Efavirenz Glucuronide [extracellular space] <=> 8-hydroxy-Efavirenz Glucuronide [periplasm]

151. Glucuronate transport in via proton symport 8-hydroxy-Efavirenz Glucuronide, periplasmatic (8OH_EFV_GLCt2pp)
   8-hydroxy-Efavirenz Glucuronide [periplasm] + proton [periplasm] => 8-hydroxy-Efavirenz Glucuronide [cytosol] + proton [cytosol]

152. beta-glucuronidase reaction product export 8-hydroxy-Efavirenz, periplasmatic (8OH_EFVtepp)
   8-hydroxy-Efavirenz [cytosol] => 8-hydroxy-Efavirenz [periplasm]

153. 8-hydroxy-Efavirenz diffusion extracellular to periplasm (8OH_EFVtex)
   8-hydroxy-Efavirenz [extracellular space] <=> 8-hydroxy-Efavirenz [periplasm]

154. N-Acetyl-5-Aminosalicylic Acid permease, periplasmatic (AC5ASAppp)
   N-Acetyl-5-Aminosalicylic Acid [cytosol] <=> N-Acetyl-5-Aminosalicylic Acid [periplasm]

155. N-Acetyl-5-Aminosalicylic Acid diffusion extracellular to periplasm (AC5ASAtex)
   N-Acetyl-5-Aminosalicylic Acid [extracellular space] <=> N-Acetyl-5-Aminosalicylic Acid [periplasm]

156. acetaldehyde diffusion extracellular to periplasm (ACALDtex)
   Acetaldehyde [extracellular space] <=> Acetaldehyde [periplasm]

157. Acetaldehyde Reversible Transport, periplasmatic (ACALDtpp)
   Acetaldehyde [periplasm] <=> Acetaldehyde [cytosol]

158. N-acetyl-D-glucosamine diffusion extracellular to periplasm (ACGAMtex)
   N-acetyl-D-glucosamine [extracellular space] <=> N-acetyl-D-glucosamine [periplasm]

159. N-Acetyl-D-glucosamine transport via PEP:Pyr PTS, periplasmatic (ACGAptspp)
   N-acetyl-D-glucosamine [periplasm] + Phosphoenolpyruvate [cytosol] => N-acetyl-D-glucosamine 6-phosphate(2-) [cytosol] + Pyruvate [cytosol]

160. N-Acetylisoniazid permease, periplasmatic (ACISNZDppp)
   N-Acetylisoniazid [cytosol] <=> N-Acetylisoniazid [periplasm]

161. N-Acetylisoniazid diffusion extracellular to periplasm (ACISNZDtex)
   N-Acetylisoniazid [extracellular space] <=> N-Acetylisoniazid [periplasm]

162. Acetaminophen glucuronide diffusion extracellular to periplasm (ACMPGLUtex)
   Acetaminophen glucuronide [extracellular space] <=> Acetaminophen glucuronide [periplasm]

163. Glucuronate transport in via proton symport Acetaminophen glucuronide, periplasmatic (ACMPGLUt2pp)
   Acetaminophen glucuronide [periplasm] + proton [periplasm] => Acetaminophen glucuronide [cytosol] + proton [cytosol]

164. Acetaminophen Glucuronide diffusion extracellular to periplasm (ACMP_GLCtex)
   Acetaminophen Glucuronide [extracellular space] <=> Acetaminophen Glucuronide [periplasm]

165. Glucuronate transport in via proton symport Acetaminophen Glucuronide, periplasmatic (ACMP_GLCt2pp)
   Acetaminophen Glucuronide [periplasm] + proton [periplasm] => Acetaminophen Glucuronide [cytosol] + proton [cytosol]

166. beta-glucuronidase reaction product export Acetaminophen, periplasmatic (ACMPtepp)
   acetaminophen/ paracetamol [cytosol] => acetaminophen/ paracetamol [periplasm]

167. acetaminophen/ paracetamol diffusion extracellular to periplasm (ACMPtex)
   acetaminophen/ paracetamol [extracellular space] <=> acetaminophen/ paracetamol [periplasm]

168. Acetyl 4-Aminobenzoylglycine Glucuronide diffusion extracellular to periplasm (AC_AMN_B_GLY_GLCtex)
   Acetyl 4-Aminobenzoylglycine Glucuronide [extracellular space] <=> Acetyl 4-Aminobenzoylglycine Glucuronide [periplasm]

169. Glucuronate transport in via proton symport Acetyl 4-Aminobenzoylglycine Glucuronide, periplasmatic (AC_AMN_B_GLY_GLCt2pp)
   Acetyl 4-Aminobenzoylglycine Glucuronide [periplasm] + proton [periplasm] => Acetyl 4-Aminobenzoylglycine Glucuronide [cytosol] + proton [cytosol]

170. beta-glucuronidase reaction product export Acetyl 4-Aminobenzoylglycine, periplasmatic (AC_AMN_B_GLYtepp)
   Acetyl 4-Aminobenzoylglycine [cytosol] => Acetyl 4-Aminobenzoylglycine [periplasm]

171. Acetyl 4-Aminobenzoylglycine diffusion extracellular to periplasm (AC_AMN_B_GLYtex)
   Acetyl 4-Aminobenzoylglycine [extracellular space] <=> Acetyl 4-Aminobenzoylglycine [periplasm]

172. acetate diffusion extracellular to periplasm (ACtex)
   Acetate [extracellular space] <=> Acetate [periplasm]

173. acetate transporter, periplasmatic (ACtrpp)
   Acetate [periplasm] <=> Acetate [cytosol]

174. Adenosine diffusion extracellular to periplasm (ADNtex)
   Adenosine [extracellular space] <=> Adenosine [periplasm]

175. Adenosine Transport Cnt3, periplasmatic (ADNCNT3tcpp)
   Adenosine [periplasm] + proton [periplasm] <=> Adenosine [cytosol] + proton [cytosol]

176. Adenosylcobalamin diffusion extracellular to periplasm (ADOCBLtex)
   Adenosylcobalamin [extracellular space] <=> Adenosylcobalamin [periplasm]

177. Adenosylcobalamin transport via ABC system, periplasmatic (ADOCBLabcpp)
   Adenosylcobalamin [periplasm] + ATP [cytosol] + Water [cytosol] => Adenosylcobalamin [cytosol] + ADP [cytosol] + proton [cytosol] + hydrogenphosphate [cytosol]